One subsystem of AGORA2 Salmonella enterica subsp enterica serovar Enteritidis str 648898 4 5, a genome-scale metabolic model of Salmonella enterica subsp enterica serovar Enteritidis str 648898 4 5, version 2.01: 21 reactions and 21 genes.

1. acetyl-CoA C-acyltransferase (butanoyl-CoA) (r), EC 2.3.1.16
   Acetyl-CoA + Butanoyl-CoA <-> 3-Oxohexanoyl-CoA + CoA  (cytosol)
   Genes: (WP_000438783.1 or WP_001248128.1 or SEEE9845_RS34170 or SEEE9845_RS39760) or (SEEE9845_RS36550 or SEEE9845_RS34170 or SEEE9845_RS39760 or WP_000665980.1)
   MetaNetX MNXR343

2. acetyl-CoA C-acyltransferase (hexanoyl-CoA) (r), EC 2.3.1.16
   Acetyl-CoA + Hexanoyl-CoA (n-C6:0CoA) <-> 3-Oxooctanoyl-CoA + CoA  (cytosol)
   Genes: WP_000438783.1 or WP_001248128.1 or SEEE9845_RS34170 or SEEE9845_RS39760
   MetaNetX MNXR344

3. acetyl-CoA C-acyltransferase (octanoyl-CoA) (r), EC 2.3.1.16
   Acetyl-CoA + Octanoyl-CoA (n-C8:0CoA) <-> 3-Oxodecanoyl-CoA + CoA  (cytosol)
   Genes: WP_000438783.1 or WP_001248128.1 or SEEE9845_RS34170 or SEEE9845_RS39760
   MetaNetX MNXR345

4. acetyl-CoA C-acyltransferase (decanoyl-CoA) (r), EC 2.3.1.16
   Acetyl-CoA + Decanoyl-CoA (n-C10:0CoA) <-> 3-Oxododecanoyl-CoA + CoA  (cytosol)
   Genes: WP_001248128.1 or SEEE9845_RS34170 or SEEE9845_RS39760 or WP_000438783.1
   MetaNetX MNXR346

5. acetyl-CoA C-acyltransferase (dodecanoyl-CoA) (r), EC 2.3.1.16
   Acetyl-CoA + Dodecanoyl-CoA (n-C12:0CoA) <-> 3-Oxotetradecanoyl-CoA + CoA  (cytosol)
   Genes: SEEE9845_RS39760 or WP_001248128.1 or SEEE9845_RS34170 or WP_000438783.1
   MetaNetX MNXR347

6. acetyl-CoA C-acyltransferase (tetradecanoyl-CoA) (r), EC 2.3.1.16
   Acetyl-CoA + Tetradecanoyl-CoA (n-C14:0CoA) <-> 3-oxopalmitoyl-CoA(4-) + CoA  (cytosol)
   Genes: WP_001248128.1 or SEEE9845_RS34170 or SEEE9845_RS39760 or WP_000438783.1
   MetaNetX MNXR348

7. O-Acylcarnitine acylhydrolase
   H2O + O-Acylcarnitine <-> R total + L-Carnitine + H+  (cytosol)
   Genes: WP_000815468.1 or SEEE9845_RS40090

8. crotonobetainyl-CoA: carnitine CoA transferase, EC 2.8.3.21
   L-Carnitine + crotonobetainyl-CoA <-> L-Carnitinyl-CoA + crotonobetaine  (cytosol)
   Genes: SEEE9845_RS46265
   MetaNetX MNXR94174

9. Butyrobetainyl-CoA conversion to crotonobetainyl-CoA
   gamma-butyrobetainyl-CoA + NAD+ <-> crotonobetainyl-CoA + H+ + NADH  (cytosol)

10. Acylcoa Hydrolase, Cis, Cis-11, 14-Eicosadienoyl Coenzyme A
   cis,cis-11,14-eicosadienoyl-CoA + H2O -> CoA + Cis,Cis-11,14-Eicosadienoic Acid + H+  (cytosol)
   Genes: WP_000425484.1 or SEEE9845_RS30795

11. (13Z,16Z)-Docosadi-13,16-enoyl-CoA hydrolase
   (13Z,16Z)-Docosadi-13,16-enoyl-CoA + H2O <-> CoA + 13,16-Docosadienoic acid + 2 H+  (cytosol)
   Genes: WP_000425484.1 or SEEE9845_RS30795

12. fatty-acyl-ACP hydrolase, EC 3.1.2.21
   H2O + Octanoyl-ACP (n-C8:0ACP) -> acyl carrier protein + H+ + octanoate (n-C8:0)  (cytosol)
   Genes: SEEE9845_RS30795 or WP_000425484.1
   MetaNetX MNXR82687

13. Acetyl Coenzyme A Acp Transacylase, EC 2.3.1.38
   acyl carrier protein + Acetyl-CoA <-> Acetyl-ACP + CoA  (cytosol)
   Genes: SEEE9845_RS28350 and SEEE9845_RS28330
   MetaNetX MNXR35617

14. fatty-acyl-ACP hydrolase
   Decanoyl-ACP (n-C10:0ACP) + H2O <-> acyl carrier protein + caprate + H+  (cytosol)
   Genes: WP_000425484.1 or SEEE9845_RS30795

15. Malonyl Coenzyme A-Acp Transacylase, EC 2.3.1.85
   acyl carrier protein + Malonyl-CoA <-> CoA + Malonyl-[acyl-carrier protein]  (cytosol)
   Genes: WP_000191342.1 or SEEE9845_RS28335
   MetaNetX MNXR35619

16. (3S)-3-Hydroxyacyl-CoA:NAD+ oxidoreductase
   (S)-3-Hydroxyacyl-CoA + NAD+ <-> 3-Oxoacyl-CoA + H+ + NADH  (cytosol)
   Genes: SEEE9845_RS34165 or SEEE9845_RS39755

17. Palmitoyl Coenzyme A Hydrolase, EC 3.1.2.2
   clupanodonyl CoA + H2O -> clupanodonic acid + CoA + H+  (cytosol)
   Genes: WP_000425484.1 or SEEE9845_RS30795

18. Palmitoyl Coenzyme A Hydrolase, EC 3.1.2.2
   11Z,14Z,17Z-Eicosatrienoyl Coenzyme A + H2O -> 11,14,17-Eicosatrienoic acid + CoA + H+  (cytosol)
   Genes: WP_000425484.1 or SEEE9845_RS30795

19. Palmitoyl Coenzyme A Hydrolase, EC 3.1.2.2
   adrenyl coenzyme A + H2O -> adrenic acid + CoA + H+  (cytosol)
   Genes: SEEE9845_RS30795 or WP_000425484.1

20. Palmitoyl-CoA:retinol O-acyltransferase
   O2 + Palmitoyl-CoA (n-C16:0CoA) + All-trans-Retinol -> Retinyl Palmitate + CoA + H2O  (cytosol)
   Genes: SEEE9845_RS38380 or WP_000086692.1 or WP_000582935.1

21. (5-Glutamyl)-Peptide:Amino-Acid 5-Glutamyltransferase Arachidonic Acid Metabolism, EC 3.4.19.14
   H2O + leukotriene C4(2-) <-> L-glutamate + Leukotriene D4  (cytosol)
   Genes: WP_001113059.1
   MetaNetX MNXR100134

Subsystem: Fatty acid oxidation